Carnobacterium_maltaromaticum_A35_bc79_testmultiplegenomes (TheMEMOLab/SalmonMicrobialGenomeAtlas_SMGA), a genome-scale metabolic model of Carnobacterium maltaromaticum: subsystems with one or two reactions

Ascorbate and aldarate metabolism
1. L-ascorbate 6-phosphate lactonase, EC 3.1.1, 3.1.1.-
   L-ascorbate-6-phosphate + H2O => 3-keto-L-gulonate-6-phosphate + H+  (cytosol)
   Genes: Carnobacterium_maltaromaticum_A35_bc79__testmultiplegenomes.RAST.CDS.1661

Benzoate degradation
1. 4-carboxymuconolactone decarboxylase, EC 4.1.1.44
   2-Carboxy-2,5-dihydro-5-oxofuran-2-acetate + H+ => 5-Oxo-4,5-dihydrofuran-2-acetate + CO2  (cytosol)
   Genes: Carnobacterium_maltaromaticum_A35_bc79__testmultiplegenomes.RAST.CDS.1777 or Carnobacterium_maltaromaticum_A35_bc79__testmultiplegenomes.RAST.CDS.1126 or Carnobacterium_maltaromaticum_A35_bc79__testmultiplegenomes.RAST.CDS.1776
2. 3-oxoadipate enol-lactone hydrolase, EC 3.1.1.24
   5-Oxo-4,5-dihydrofuran-2-acetate + H2O => 3-Oxoadipate + H+  (cytosol)
   Genes: Carnobacterium_maltaromaticum_A35_bc79__testmultiplegenomes.RAST.CDS.4211

Tetrahydrobiopterin metabolism
1. 6, 7-Dihydropteridine Reductase, EC 1.5.1.34
   6,7-dihydrobiopterin + H+ + NADH => NAD+ + 5,6,7,8-tetrahydrobiopterin  (cytosol)
   Genes: Carnobacterium_maltaromaticum_A35_bc79__testmultiplegenomes.RAST.CDS.3696
2. NADPH:6, 7-Dihydropteridine Oxidoreductase Ec:1.5.1.34
   6,7-dihydrobiopterin + H+ + NADPH => NADP+ + 5,6,7,8-tetrahydrobiopterin  (cytosol)
   Genes: Carnobacterium_maltaromaticum_A35_bc79__testmultiplegenomes.RAST.CDS.3696

Nucleotide sugar metabolism
1. Glucose-1-Phosphate Thymidylyltransferase, EC 2.7.7.24
   dTTP + D-Glucose 1-phosphate + H+ => dTDP-glucose(2-) + Diphosphate  (cytosol)
   Genes: Carnobacterium_maltaromaticum_A35_bc79__testmultiplegenomes.RAST.CDS.3168 or Carnobacterium_maltaromaticum_A35_bc79__testmultiplegenomes.RAST.CDS.3167
2. DTDPglucose 4, 6-Dehydratase, EC 4.2.1.46
   dTDP-glucose(2-) => dTDP-4-dehydro-6-deoxy-alpha-D-glucose(2-) + H2O  (cytosol)
   Genes: Carnobacterium_maltaromaticum_A35_bc79__testmultiplegenomes.RAST.CDS.3165

Miscellaneous
1. Carboxylic Acid Dissociation
   CO2 + H2O <=> H+ + Bicarbonate  (cytosol)
   Genes: Carnobacterium_maltaromaticum_A35_bc79__testmultiplegenomes.RAST.CDS.1996 or Carnobacterium_maltaromaticum_A35_bc79__testmultiplegenomes.RAST.CDS.3937 or Carnobacterium_maltaromaticum_A35_bc79__testmultiplegenomes.RAST.CDS.3938

Histidine metabolism
1. Histidase
   L-histidine => Ammonium + Urocanate  (cytosol)
   Genes: Carnobacterium_maltaromaticum_A35_bc79__testmultiplegenomes.RAST.CDS.1052

Histone phosphorylation
1. Protein-N(pai)-phosphohistidine:sugar N(pai)-phosphotransferase
   H+ + Protein N-pros-phosphohistidine + L-Sorbose <=> Protein histidine + L-Sorbose 1-phosphate  (cytosol)
   Genes: Carnobacterium_maltaromaticum_A35_bc79__testmultiplegenomes.RAST.CDS.1203 or Carnobacterium_maltaromaticum_A35_bc79__testmultiplegenomes.RAST.CDS.136 or Carnobacterium_maltaromaticum_A35_bc79__testmultiplegenomes.RAST.CDS.4320 or Carnobacterium_maltaromaticum_A35_bc79__testmultiplegenomes.RAST.CDS.1202
2. Protein-N(pai)-phosphohistidine:sugar N(pai)-phosphotransferase
   galactitol + Protein N-pros-phosphohistidine => Galactitol 1-phosphate + Protein histidine  (cytosol)
   Genes: Carnobacterium_maltaromaticum_A35_bc79__testmultiplegenomes.RAST.CDS.145 or Carnobacterium_maltaromaticum_A35_bc79__testmultiplegenomes.RAST.CDS.146 or (Carnobacterium_maltaromaticum_A35_bc79__testmultiplegenomes.RAST.CDS.3610 or Carnobacterium_maltaromaticum_A35_bc79__testmultiplegenomes.RAST.CDS.3609) or (Carnobacterium_maltaromaticum_A35_bc79__testmultiplegenomes.RAST.CDS.790 or Carnobacterium_maltaromaticum_A35_bc79__testmultiplegenomes.RAST.CDS.3611 or Carnobacterium_maltaromaticum_A35_bc79__testmultiplegenomes.RAST.CDS.282) or (Carnobacterium_maltaromaticum_A35_bc79__testmultiplegenomes.RAST.CDS.891 or Carnobacterium_maltaromaticum_A35_bc79__testmultiplegenomes.RAST.CDS.3612 or Carnobacterium_maltaromaticum_A35_bc79__testmultiplegenomes.RAST.CDS.90 or Carnobacterium_maltaromaticum_A35_bc79__testmultiplegenomes.RAST.CDS.281)

Oxidative phosphorylation
1. Inorganic Diphosphatase, EC 3.6.1.1
   H2O + Diphosphate => H+ + 2 phosphate  (cytosol)
   Genes: Carnobacterium_maltaromaticum_A35_bc79__testmultiplegenomes.RAST.CDS.3103 or Carnobacterium_maltaromaticum_A35_bc79__testmultiplegenomes.RAST.CDS.2450 or Carnobacterium_maltaromaticum_A35_bc79__testmultiplegenomes.RAST.CDS.1930

Lipoate metabolism
1. RE1944, EC 2.7.7.63, 6.3.1.20
   ATP + Lipoate <=> lipoyl-AMP(1-) + Diphosphate  (cytosol)
   Genes: Carnobacterium_maltaromaticum_A35_bc79__testmultiplegenomes.RAST.CDS.3307 or Carnobacterium_maltaromaticum_A35_bc79__testmultiplegenomes.RAST.CDS.3306 or Carnobacterium_maltaromaticum_A35_bc79__testmultiplegenomes.RAST.CDS.2720 or Carnobacterium_maltaromaticum_A35_bc79__testmultiplegenomes.RAST.CDS.2721

Selenoamino acid metabolism
1. Selenomethionine Adenosyltransferase, EC 2.5.1.6
   ATP + H2O + selenomethionine => phosphate + Diphosphate + Se-Adenosylselenomethionine  (cytosol)
   Genes: Carnobacterium_maltaromaticum_A35_bc79__testmultiplegenomes.RAST.CDS.1259

ROS detoxification
1. Superoxide Dismutase, EC 1.15.1.1
   2 H+ + 2 superoxide => Hydrogen peroxide + O2  (cytosol)
   Genes: Carnobacterium_maltaromaticum_A35_bc79__testmultiplegenomes.RAST.CDS.2443
2. Hydrogen-Peroxide:Hydrogen-Peroxide Oxidoreductase Ec:1.11.1.6
   2 Hydrogen peroxide => 2 H2O + O2  (cytosol)
   Genes: Carnobacterium_maltaromaticum_A35_bc79__testmultiplegenomes.RAST.CDS.3750 or Carnobacterium_maltaromaticum_A35_bc79__testmultiplegenomes.RAST.CDS.3751

Plant polysaccharide degradation
1. sucrose hydrolyzing enzyme, EC 2.4.1.10, 2.4.1.4, 2.4.1.9
   H2O + Sucrose => D-Fructose + D-glucose  (cytosol)
   Genes: Carnobacterium_maltaromaticum_A35_bc79__testmultiplegenomes.RAST.CDS.605 or Carnobacterium_maltaromaticum_A35_bc79__testmultiplegenomes.RAST.CDS.604

Thiamine metabolism
1. Thiamin Pyrophosphokinase (Ec 2.7.6.2)
   ATP + Thiamin => AMP + H+ + Thiamine diphosphate  (cytosol)
   Genes: Carnobacterium_maltaromaticum_A35_bc79__testmultiplegenomes.RAST.CDS.1747 or Carnobacterium_maltaromaticum_A35_bc79__testmultiplegenomes.RAST.CDS.1746

Others
1. Peptide-methionine thioredoxin-disulfide S-oxidoreductase
   H2O + Peptide-L-methionine + Oxidized thioredoxin <=> Peptide-L-methionine (R)-S-oxide + Reduced thioredoxin  (cytosol)
   Genes: Carnobacterium_maltaromaticum_A35_bc79__testmultiplegenomes.RAST.CDS.2477

Sulfur metabolism
1. Thioredoxin reductase (EC 1.8.1.9)
   H+ + NADPH + Oxidized thioredoxin <=> NADP+ + Reduced thioredoxin  (cytosol)
   Genes: Carnobacterium_maltaromaticum_A35_bc79__testmultiplegenomes.RAST.CDS.1246 or Carnobacterium_maltaromaticum_A35_bc79__testmultiplegenomes.RAST.CDS.3099 or Carnobacterium_maltaromaticum_A35_bc79__testmultiplegenomes.RAST.CDS.1247 or Carnobacterium_maltaromaticum_A35_bc79__testmultiplegenomes.RAST.CDS.1248 or Carnobacterium_maltaromaticum_A35_bc79__testmultiplegenomes.RAST.CDS.2019 or Carnobacterium_maltaromaticum_A35_bc79__testmultiplegenomes.RAST.CDS.2018